A KEGG organism pathway
Organism: Marinobacter sp. CP1 (Prokaryotes > Bacteria > other Gammaproteobacteria > Marinobacter)
Genes are placed on KEGG's reference pathway by orthology. The organism may not use every step.
Only part of this genome's gene assignments is listed here.

Reaction sequence 1 (genes listed for only part of it):
1) GTP => 2,5-Diamino-6-(5-phospho-D-ribosylamino)pyrimidin-4(3H)-one. GTP + 4 H2O <=> Formate + 2,5-Diamino-6-(5-phospho-D-ribosylamino)pyrimidin-4(3H)-one + 2 Orthophosphate (R00425, EC 3.5.4.25). Catalysed by GTP cyclohydrolase II: ACP86_14305; 3,4-dihydroxy 2-butanone 4-phosphate synthase / GTP cyclohydrolase II: ACP86_13870.
2) 2,5-Diamino-6-(5-phospho-D-ribosylamino)pyrimidin-4(3H)-one => 5-Amino-6-(5'-phosphoribosylamino)uracil. 2,5-Diamino-6-(5-phospho-D-ribosylamino)pyrimidin-4(3H)-one + H2O <=> 5-Amino-6-(5'-phosphoribosylamino)uracil + Ammonia (R03459, EC 3.5.4.26). Catalysed by diaminohydroxyphosphoribosylaminopyrimidine deaminase / 5-amino-6-(5-phosphoribosylamino)uracil reductase: ACP86_00190, ACP86_13865.
3) 5-Amino-6-(5'-phosphoribosylamino)uracil => 5-Amino-6-(5'-phospho-D-ribitylamino)uracil. 5-Amino-6-(5'-phospho-D-ribitylamino)uracil + NADP+ <=> 5-Amino-6-(5'-phosphoribosylamino)uracil + NADPH + H+ (R03458, EC 1.1.1.193). Catalysed by diaminohydroxyphosphoribosylaminopyrimidine deaminase / 5-amino-6-(5-phosphoribosylamino)uracil reductase: ACP86_00190, ACP86_13865.
4) 5-Amino-6-(5'-phospho-D-ribitylamino)uracil => 5-Amino-6-(1-D-ribitylamino)uracil. Reaction R07280.
5) New starting compound: D-Ribulose 5-phosphate => L-3,4-Dihydroxybutan-2-one 4-phosphate. D-Ribulose 5-phosphate <=> L-3,4-Dihydroxybutan-2-one 4-phosphate + Formate (R07281, EC 4.1.99.12). Catalysed by 3,4-dihydroxy 2-butanone 4-phosphate synthase / GTP cyclohydrolase II: ACP86_13870.
6) 5-Amino-6-(1-D-ribitylamino)uracil + L-3,4-Dihydroxybutan-2-one 4-phosphate => 6,7-Dimethyl-8-(D-ribityl)lumazine. 5-Amino-6-(1-D-ribitylamino)uracil + L-3,4-Dihydroxybutan-2-one 4-phosphate <=> 6,7-Dimethyl-8-(D-ribityl)lumazine + 2 H2O + Orthophosphate (R04457, EC 2.5.1.78). Catalysed by 6,7-dimethyl-8-ribityllumazine synthase: ribH (ACP86_13875).
7) 6,7-Dimethyl-8-(D-ribityl)lumazine => Riboflavin. 2 6,7-Dimethyl-8-(D-ribityl)lumazine <=> Riboflavin + 5-Amino-6-(1-D-ribitylamino)uracil (R00066, EC 2.5.1.9). Catalysed by riboflavin synthase: ACP86_01480.
8) Riboflavin => FMN. ATP + Riboflavin <=> ADP + FMN (R00549, EC 2.7.1.26). Catalysed by riboflavin kinase / FMN adenylyltransferase: ACP86_13950.
9) FMN => FAD. ATP + FMN <=> Diphosphate + FAD (R00161, EC 2.7.7.2). Catalysed by riboflavin kinase / FMN adenylyltransferase: ACP86_13950.

Further reactions:
Dimethylallyl phosphate + Reduced FMN => Prenylated FMNH2. Dimethylallyl phosphate + Reduced FMN <=> Prenylated FMNH2 + Orthophosphate (R11225, EC 2.5.1.129). Catalysed by flavin prenyltransferase: ACP86_14500.
Dimethylallyl diphosphate => Dimethylallyl phosphate. Dimethylallyl diphosphate + H2O <=> Dimethylallyl phosphate + Orthophosphate (R12896, EC 3.6.1.-). Catalysed by ADP-ribose diphosphatase: nudF (ACP86_13380).

The pathway described above: Riboflavin metabolism - Marinobacter sp. CP1
KEGG pathway mari00740
Class: Metabolism > Metabolism of cofactors and vitamins
